One subsystem of SRR9206155.asm1 (Gibbons-Lab/2021_microbiome_course_data), a genome-scale metabolic model of an organism or community that the file does not name: 10 reactions and 7 genes.
The model file names no subsystems; reactions are grouped by the subsystem or pathway that their identifiers have in BiGG, VMH, KEGG or MetaCyc, so a group may be only a fragment of its pathway.

1. L-arginine transport via ABC system, EC 3.6.3.21
   L-Arginine [extracellular space] + ATP [cytosol] + H2O [cytosol] -> ADP [cytosol] + L-Arginine [cytosol] + H+ [cytosol] + Phosphate [cytosol]
   Genes: k141_111_113 or k141_30_14 or k141_44_138 or k141_68_137

2. L-asparagine transport via ABC system
   L-Asparagine [extracellular space] + ATP [cytosol] + H2O [cytosol] -> ADP [cytosol] + L-Asparagine [cytosol] + H+ [cytosol] + Phosphate [cytosol]
   Genes: k141_30_14 or k141_44_138 or k141_68_137

3. Glycine transport via ABC system
   ATP [cytosol] + Glycine [extracellular space] + H2O [cytosol] -> ADP [cytosol] + Glycine [cytosol] + H+ [cytosol] + Phosphate [cytosol]
   Genes: k141_30_14 or k141_44_138 or k141_68_137

4. L-lysine transport via ABC system, EC 3.6.3.21
   ATP [cytosol] + H2O [cytosol] + L-Lysine [extracellular space] -> ADP [cytosol] + H+ [cytosol] + L-Lysine [cytosol] + Phosphate [cytosol]
   Genes: k141_30_14 or k141_44_138 or k141_68_137

5. NAabc
   ATP [cytosol] + H2O [cytosol] + Sodium [extracellular space] -> ADP [cytosol] + H+ [cytosol] + Sodium [cytosol] + Phosphate [cytosol]
   Genes: k141_29_31 or k141_44_90

6. PHEabc
   ATP [cytosol] + H2O [cytosol] + L-Phenylalanine [extracellular space] -> ADP [cytosol] + H+ [cytosol] + L-Phenylalanine [cytosol] + Phosphate [cytosol]
   Genes: k141_30_14 or k141_44_138 or k141_68_137

7. L-serine transport via ABC system
   ATP [cytosol] + H2O [cytosol] + L-Serine [extracellular space] -> ADP [cytosol] + H+ [cytosol] + Phosphate [cytosol] + L-Serine [cytosol]
   Genes: k141_30_14 or k141_44_138 or k141_68_137

8. L-threonine transport via ABC system
   ATP [cytosol] + H2O [cytosol] + L-Threonine [extracellular space] -> ADP [cytosol] + H+ [cytosol] + Phosphate [cytosol] + L-Threonine [cytosol]
   Genes: k141_30_14 or k141_44_138 or k141_57_115 or k141_68_137

9. TRPabc
   ATP [cytosol] + H2O [cytosol] + L-Tryptophan [extracellular space] -> ADP [cytosol] + H+ [cytosol] + Phosphate [cytosol] + L-Tryptophan [cytosol]
   Genes: k141_30_14 or k141_44_138 or k141_68_137

10. TYRabc
   ATP [cytosol] + H2O [cytosol] + L-Tyrosine [extracellular space] -> ADP [cytosol] + H+ [cytosol] + Phosphate [cytosol] + L-Tyrosine [cytosol]
   Genes: k141_30_14 or k141_44_138 or k141_68_137

Genes: k141_111_113, k141_30_14, k141_44_138, k141_68_137, k141_29_31, k141_44_90, k141_57_115

Subsystem: ATP-driven transport